A KEGG organism pathway
Organism: Staphylococcus aureus subsp. aureus CN1 (CA-MRSA) (Prokaryotes > Bacteria > Bacilli > Staphylococcus)
Derived from the reference map by orthology, which does not show that the pathway is active here.

Reaction sequence 1:
(1) Acetyl-CoA <=> Acetyl phosphate. Acetyl-CoA + Orthophosphate <=> CoA + Acetyl phosphate (R00230, EC 2.3.1.8). Catalysed by phosphate acetyltransferase: SAKOR_00578.
(2) Acetyl phosphate <=> Acetate. ATP + Acetate <=> ADP + Acetyl phosphate (R00315, EC 2.7.2.1). Catalysed by acetate kinase: SAKOR_01652.

Further reactions:
  L-Glutamate => 2-Oxoglutarate. L-Glutamate + NAD+ + H2O <=> 2-Oxoglutarate + Ammonia + NADH + H+ (R00243, EC 1.4.1.2). Catalysed by glutamate dehydrogenase: SAKOR_00870.
  Taurine => 5-L-Glutamyl-taurine. (5-L-Glutamyl)-peptide + Taurine <=> Peptide + 5-L-Glutamyl-taurine (R01687, EC 2.3.2.2). Catalysed by gamma-glutamyltranspeptidase / glutathione hydrolase: SAKOR_00183.
  L-Alanine <=> Pyruvate. L-Alanine + NAD+ + H2O <=> Pyruvate + Ammonia + NADH + H+ (R00396, EC 1.4.1.1). Catalysed by alanine dehydrogenase: SAKOR_01381, SAKOR_01650.

This pathway is Taurine and hypotaurine metabolism - Staphylococcus aureus subsp. aureus CN1 (CA-MRSA).
KEGG pathway saun00430
Class: Metabolism > Metabolism of other amino acids

Modules complete in this genome:
  Phosphate acetyltransferase-acetate kinase pathway, acetyl-CoA => acetate (M00579)
